Pathway: Sulfur cycle - Chlamydia psittaci 6BC
KEGG pathway chp01320
Organism: Chlamydia psittaci 6BC (Prokaryotes > Bacteria > Chlamydiota > Chlamydia)
The steps and any description are KEGG's general ones. This genome's genes are matched to them by orthology.
Only part of this genome's gene assignments is listed here.
Class: Pathway map

Reactions
- Sulfite => Hydrogen sulfide. Hydrogen sulfide + 3 NADP+ + 3 H2O <=> Sulfite + 3 NADPH + 3 H+ (R00858, EC 1.8.1.2). Catalysed by sulfite reductase (NADPH) flavoprotein alpha-component: CPSIT_0219.
